One subsystem of L_lactis_NZ9000 (DriesClose/Validation-PaRMMoSaHN), a genome-scale metabolic model of an organism or community that the file does not name: 8 reactions and 5 genes.

reaction | equation | compartment | EC | gene rule | PMID
N6-(1,2-dicarboxyethyl)AMP AMP-lyase (fumarate-forming) | Adenylosuccinate <=> AMP + Fumarate | cytosol | 4.3.2.2 | KDHFCO_04125 | -
1-(5'-Phosphoribosyl)-5-amino-4-(N-succinocarboxamide)-imidazole AMP-lyase | SAICAR <=> H+ + Fumarate + AICAR | cytosol | 4.3.2.2 | KDHFCO_04125 | -
IMP 1,2-hydrolase (decyclizing) | H2O + IMP <=> FAICAR | cytosol | 3.5.4.10 | KDHFCO_05210 | -
5-amino-1-(5-phospho-D-ribosyl)imidazole:carbon-dioxide ligase (ADP-forming) | ATP + H2CO3 + AIR => Phosphate + H+ + ADP + 5-phosphoribosyl-5-carboxyaminoimidazole | cytosol | 6.3.4.18 | KDHFCO_05250 | -
5-carboxyamino-1-(5-phospho-D-ribosyl)imidazole carboxymutase | 5-phosphoribosyl-5-carboxyaminoimidazole <=> 5'-Phosphoribosyl-4-carboxy-5-aminoimidazole | cytosol | 5.4.99.18 | KDHFCO_05245 | -
1-(5-Phosphoribosyl)-5-amino-4-carboxyimidazole:L-aspartate ligase (ADP-forming) | ATP + L-Aspartate + 5'-Phosphoribosyl-4-carboxy-5-aminoimidazole => Phosphate + H+ + ADP + SAICAR | cytosol | 6.3.2.6 | KDHFCO_05085 | -
NCAIR synthetase and NCAIR mutase | ATP + H2CO3 + AIR => Phosphate + H+ + ADP + 5'-Phosphoribosyl-4-carboxy-5-aminoimidazole | cytosol | 6.3.4.18 | KDHFCO_05250 | -
phosphoribosylaminoimidazole carboxylase (ATP-dependent) | H2O + CO2 + ATP + AIR => Phosphate + 2 H+ + ADP + 5'-Phosphoribosyl-4-carboxy-5-aminoimidazole | cytosol | 6.3.4.18 | KDHFCO_05250 | -

Subsystem: inosine-5'-phosphate biosynthesis III